EMBL GEMs Pseudomonas monteilii USDA ARS USMARC 56711: Transport, extracellular
Organism: Pseudomonas monteilii USDA ARS USMARC 56711
36 reactions and 27 genes.
The model file names no subsystems; reactions are grouped by the subsystem or pathway that their identifiers have in BiGG, VMH, KEGG or MetaCyc, so a group may be only a fragment of its pathway.

reaction | equation | compartment | EC | gene rule | PMID
ABUTt2r: 4 aminobutyrate reversible transport in via proton symport | 4-Aminobutanoate [extracellular space] + H+ [extracellular space] ⇌ 4-Aminobutanoate [cytosol] + H+ [cytosol] | several | - | WP_060392161.1 | -
ACALDt: Acetaldehyde reversible transport | Acetaldehyde [extracellular space] ⇌ Acetaldehyde [cytosol] | several | - | none (spontaneous) | -
ADEt2: Adenine transport in via proton symport | Adenine [extracellular space] + H+ [extracellular space] → Adenine [cytosol] + H+ [cytosol] | several | - | WP_060392069.1 or WP_060393924.1 | -
ALAt2r: L alanine reversible transport via proton symport | L-Alanine [extracellular space] + H+ [extracellular space] ⇌ L-Alanine [cytosol] + H+ [cytosol] | several | - | WP_060392332.1 or WP_060395082.1 | -
ARGt2r: L arganine reversible transport via proton symport | L-Arginine [extracellular space] + H+ [extracellular space] → L-Arginine [cytosol] + H+ [cytosol] | several | - | WP_060394193.1 | -
ARGt5r: ARGtiDF | L-Arginine [extracellular space] ⇌ L-Arginine [cytosol] | several | - | WP_060395010.1 | -
ASPt2_2: Aspartate transport via proton symport (2 H) | L-Aspartate [extracellular space] + 2 H+ [extracellular space] → L-Aspartate [cytosol] + 2 H+ [cytosol] | several | - | WP_060393748.1 | -
BZt: Benzoate transport (diffusion) | Benzoate [extracellular space] ⇌ Benzoate [cytosol] | several | - | none (spontaneous) | -
CHLt2: Choline transport via proton symport | Choline [extracellular space] + H+ [extracellular space] ⇌ Choline [cytosol] + H+ [cytosol] | several | - | WP_060392117.1 | -
CO2t: CO2 transporter via diffusion | CO2 [extracellular space] ⇌ CO2 [cytosol] | several | - | none (spontaneous) | -
DADNt2: Deoxyadenosine transport in via proton symport | Deoxyadenosine [extracellular space] + H+ [extracellular space] → Deoxyadenosine [cytosol] + H+ [cytosol] | several | - | WP_060393870.1 | -
FUMt2_2: Fumarate transport via proton symport (2 H) | Fumarate [extracellular space] + 2 H+ [extracellular space] → Fumarate [cytosol] + 2 H+ [cytosol] | several | - | WP_060393748.1 | -
GLYt2r: Glycine reversible transport via proton symport | Glycine [extracellular space] + H+ [extracellular space] ⇌ Glycine [cytosol] + H+ [cytosol] | several | - | WP_060392332.1 or WP_060395082.1 | -
GSNt2: Guanosine transport in via proton symport | Guanosine [extracellular space] + H+ [extracellular space] → Guanosine [cytosol] + H+ [cytosol] | several | - | WP_060393870.1 | -
GUAt2r: Guanine reversible transport via proton symport | Guanine [extracellular space] + H+ [extracellular space] → Guanine [cytosol] + H+ [cytosol] | several | - | WP_060392069.1 or WP_060393924.1 | -
H2Ot: H2O transport via diffusion | H2O [extracellular space] ⇌ H2O [cytosol] | several | - | none (spontaneous) | -
H2St | Hydrogen sulfide [extracellular space] ⇌ Hydrogen sulfide [cytosol] | several | - | none (spontaneous) | -
Kt2r: Potassium reversible transport  via proton symport | H+ [extracellular space] + Potassium [extracellular space] → H+ [cytosol] + Potassium [cytosol] | several | - | WP_060391966.1 or WP_060393056.1 or WP_060393784.1 | -
LCTSt: Lactose transport via proton symport | H+ [extracellular space] + Lactose [extracellular space] ⇌ H+ [cytosol] + Lactose [cytosol] | several | - | - | -
LYSt5r: LYStiDF | L-Lysine [extracellular space] ⇌ L-Lysine [cytosol] | several | - | WP_060395010.1 | -
MALt2_2: Malate transport via proton symport (2 H) | 2 H+ [extracellular space] + L-Malate [extracellular space] → 2 H+ [cytosol] + L-Malate [cytosol] | several | - | WP_060393748.1 | -
NAt3_1: Sodium proton antiporter  HNA is 11 | Sodium [cytosol] + H+ [extracellular space] → H+ [cytosol] + Sodium [extracellular space] | several | - | WP_060391966.1 or WP_060392835.1 or WP_060393311.1 or WP_060393312.1 or WP_060393314.1 or WP_060393316.1 or WP_060394299.1 or WP_060395734.1 | -
NAt3_15: Sodium proton antiporter (H:NA is 1.5) | 2 Sodium [cytosol] + 3 H+ [extracellular space] → 3 H+ [cytosol] + 2 Sodium [extracellular space] | several | - | WP_060393577.1 | -
NH4t: Ammonia reversible transport | Ammonium [extracellular space] ⇌ Ammonium [cytosol] | several | - | none (spontaneous) | -
NOt: NO transport (diffusion) | Nitric oxide [extracellular space] ⇌ Nitric oxide [cytosol] | several | - | - | -
O2t: O2 transport  diffusion | O2 [extracellular space] ⇌ O2 [cytosol] | several | - | none (spontaneous) | -
ORNt: Ornithine transport via diffusion | Ornithine [extracellular space] ⇌ Ornithine [cytosol] | several | - | WP_060395010.1 | -
PIt2r: Phosphate reversible transport via symport | H+ [extracellular space] + Phosphate [extracellular space] ⇌ H+ [cytosol] + Phosphate [cytosol] | several | - | WP_060392731.1 | -
PROt2r: L proline reversible transport via proton symport | H+ [extracellular space] + L-Proline [extracellular space] ⇌ H+ [cytosol] + L-Proline [cytosol] | several | - | WP_060392063.1 or WP_060392068.1 | -
PROt4: Na+/Proline-L symporter | Sodium [extracellular space] + L-Proline [extracellular space] → Sodium [cytosol] + L-Proline [cytosol] | several | - | WP_060392068.1 | -
PYDXNtr: Pyridoxine transport via diffusion | Pyridoxine [extracellular space] ⇌ Pyridoxine [cytosol] | several | - | - | -
SO4t4_2: SO4t4 2 | 2 Sodium [extracellular space] + Sulfate [extracellular space] → 2 Sodium [cytosol] + Sulfate [cytosol] | several | - | WP_060393921.1 | -
SPMDt3: Spermidine transport out via proton antiport | Spermidine [cytosol] + H+ [extracellular space] → H+ [cytosol] + Spermidine [extracellular space] | several | - | WP_060392326.1 | -
SUCCt2_2: Succinate transport via proton symport (2 H) | 2 H+ [extracellular space] + Succinate [extracellular space] → 2 H+ [cytosol] + Succinate [cytosol] | several | - | WP_060393748.1 | -
URAt: Uracil transport via facilated diffusion | Uracil [extracellular space] ⇌ Uracil [cytosol] | several | - | WP_060392588.1 | -
XTSNt2: Xanthosine transport in via proton symport | H+ [extracellular space] + Xanthosine [extracellular space] ⇌ H+ [cytosol] + Xanthosine [cytosol] | several | - | WP_060393870.1 | -

Genes: WP_060392161.1, WP_060392069.1, WP_060393924.1, WP_060392332.1, WP_060395082.1, WP_060394193.1, WP_060395010.1, WP_060393748.1, WP_060392117.1, WP_060393870.1, WP_060391966.1, WP_060393056.1, WP_060393784.1, WP_060392835.1, WP_060393311.1, WP_060393312.1, WP_060393314.1, WP_060393316.1, WP_060394299.1, WP_060395734.1, WP_060393577.1, WP_060392731.1, WP_060392063.1, WP_060392068.1, WP_060393921.1, WP_060392326.1, WP_060392588.1